Model Exported from COBRA Toolbox (emilpaulitz/PCM): MetaCyc:purine deoxyribonucleosides salvage
Organism: an organism or community that the file does not name
4 reactions and 4 genes.

1. ATP:dADP phosphotransferase (R01137), EC 2.7.4.6
   Adenosine 5-triphosphate + dADP + 0.00284732 prot_G01488 → Adenosine 5-diphosphate + dATP  (chloroplast)
   Genes: ATTul_0_5G61530

2. ATP:dGDP phosphotransferase (R01857_EXP_1), EC 2.7.4.6
   Adenosine 5-triphosphate + H+, proton + dGDP + 0.00342846 prot_O49203 → Adenosine 5-diphosphate + dGTP  (chloroplast)
   Genes: At4g11010

3. ATP:dGDP phosphotransferase (R01857_EXP_2), EC 2.7.4.6
   Adenosine 5-triphosphate + H+, proton + dGDP + 0.00343365 prot_Q8LAH8 → Adenosine 5-diphosphate + dGTP  (chloroplast)
   Genes: At4g23900

4. ATP:dGDP phosphotransferase (R01857_EXP_3), EC 2.7.4.6
   Adenosine 5-triphosphate + H+, proton + dGDP + 0.00340394 prot_O64903 → Adenosine 5-diphosphate + dGTP  (chloroplast)
   Genes: At5g63310